Nicotinate and nicotinamide metabolism in Gardnerella vaginalis
Subsystem of 2702.166 (emmamglass/bacterialvaginosis_interactions), a genome-scale metabolic model of Gardnerella vaginalis. It holds 13 reactions and 15 genes.
The model file names no subsystems; reactions are grouped by the subsystem or pathway that their identifiers have in BiGG, VMH, KEGG or MetaCyc, so a group may be only a fragment of its pathway.
The model names genes by KEGG entries, such as gvg:HMPREF0421_20594. These are probably homologs, not this organism's own genes.

- NAD + ATP <-> NADP + ADP + H+ in the cytosol. Rxnbwi-19.X (EC 2.7.1.23), encoded by gvg:HMPREF0421_20594.
- H2O + NAD -> AMP + 2 H+ + Nicotinamide ribonucleotide in the cytosol. NAD diphosphatase (EC 3.6.1.22, 3.6.1.9), encoded by poc:NCTC13071_01717.
- Nicotinamide ribonucleotide + ATP <-> NAD + PPi in the cytosol. Atp:Nicotinamide-Nucleotide Adenylyltransferase, Nucleus (EC 2.7.7.1, 2.7.7.18), encoded by mul:MUL_3692 or gvg:HMPREF0421_20862.
- H2O + Nicotinamide ribonucleotide <-> Phosphate + N-Ribosylnicotinamide in the cytosol. Nicotinamide ribonucleotide phosphohydrolase (EC 3.1.3.5), encoded by bih:BIP78_1623.
- H2O + N-Ribosylnicotinamide -> H+ + Nicotinamide + beta-D-Ribofuranose in the cytosol. N-ribosylnicotinamide ribohydrolase (EC 3.2.2.-, 3.2.2.1), encoded by gvh:HMPREF9231_1032 or gva:HMPREF0424_1044 or gva:HMPREF0424_0577 or gvg:HMPREF0421_21146.
- H2O + Nicotinamide <-> NH3 + Niacin in the cytosol. Nicotinamidase (EC 3.5.1.19, 3.5.1.4), encoded by tep:TepRe1_1603.
- PPi + Nicotinate ribonucleotide <-> PRPP + Niacin in the cytosol. Nicotinate Phosphoribosyltransferase (EC 2.4.2.11), encoded by aaxa:NCTC10138_01451 or gvh:HMPREF9231_0401.
- H2O + Nicotinamide ribonucleotide <-> NH3 + Nicotinate ribonucleotide in the cytosol. Nicotinamide-D-ribonucleotide amidohydrolase (EC 3.5.1.42), encoded by gvg:HMPREF0421_20869.
- ATP + Nicotinate ribonucleotide -> Deamido-NAD + PPi in the cytosol. Atp:Nicotinamide-Nucleotide Adenylyltransferase, Nucleus (EC 2.7.7.1, 2.7.7.18), encoded by mul:MUL_3692 or gvg:HMPREF0421_20862.
- H2O + ATP + L-Glutamine + Deamido-NAD -> NAD + PPi + AMP + L-Glutamate + 2 H+ in the cytosol. Nad(+) Synthase (Glutamine-Hydrolysing) (EC 6.3.5.1), encoded by gvg:HMPREF0421_20632.
- H2O + Deamido-NAD <-> AMP + 2 H+ + Nicotinate ribonucleotide in the cytosol. Deamino-NAD+ nucleotidohydrolase (EC 3.6.1.22, 3.6.1.9), encoded by poc:NCTC13071_01717.
- H2O + Nicotinate ribonucleotide -> Nicotinate D-ribonucleoside + Phosphate in the cytosol. Nicotinate D-ribonucleotide phosphohydrolase (EC 3.1.3.5), encoded by bih:BIP78_1623.
- 2,6-Dihydroxypseudooxynicotine + H2O <-> 4-Methylaminobutyrate + 2,6-Dihydroxypyridine + H+ in the cytosol. 2,6-dihydroxypseudooxynicotinehydrolase (EC 3.7.1.-, 3.7.1.19), encoded by nca:Noca_0613.

Genes: gvh:HMPREF9231_1032, gva:HMPREF0424_1044, gva:HMPREF0424_0577, gvg:HMPREF0421_21146, aaxa:NCTC10138_01451, gvh:HMPREF9231_0401, gvg:HMPREF0421_20594, mul:MUL_3692, gvg:HMPREF0421_20862, tep:TepRe1_1603, bih:BIP78_1623, gvg:HMPREF0421_20869, gvg:HMPREF0421_20632, poc:NCTC13071_01717, nca:Noca_0613